iRS1563 (opencobra/m_model_collection): Porphyrin and chlorophyll metabolism
Organism: Zea mays
23 reactions and 52 genes.
The model file names no subsystems; reactions are grouped by the subsystem or pathway that their identifiers have in BiGG, VMH, KEGG or MetaCyc, so a group may be only a fragment of its pathway.

- FADH2 + Hemoglobin + 3 Oxygen ⇌ Globin + Fe3+ + Biliverdin + FAD + CO + 3 H2O in the cytoplasm. Hemoglobin:oxygen oxidoreductase (alpha-methylene-oxydizing, hydroxylating), encoded by LOC100127010 or LOC100127010.
- Uroporphyrinogen I + 4 H+ ⇌ Coproporphyrinogen I + 4 CO2 in the cytoplasm. Uroporphyrinogen I carboxy-lyase, encoded by LOC100279709 or LOC100283446 or LOC100284053 or AC198353.5_FG004 or LOC100274531 or LOC100273522 or LOC100283446 or LOC100383639.
- NADPH + H+ + Oxygen + Magnesium protoporphyrin monomethyl ester ⇌ H2O + 13(1)-Hydroxy-magnesium-protoporphyrin IX 13-monomethyl ester + NADP+ in the cytoplasm. magnesium-protoporphyrin-IX 13-monomethyl ester,NADPH:oxygen oxidoreductase (hydroxylating), encoded by GRMZM2G095782 and AC216010.3_FG001 and LOC100272459 and LOC100283773.
- NADPH + 13(1)-Hydroxy-magnesium-protoporphyrin IX 13-monomethyl ester + H+ + Oxygen ⇌ 2 H2O + 13(1)-Oxo-magnesium-protoporphyrin IX 13-monomethyl ester + NADP+ in the cytoplasm. magnesium-protoporphyrin-IX 13-monomethyl ester,NADPH:oxygen oxidoreductase (hydroxylating), encoded by NP_001152355.
- NADPH + 13(1)-Oxo-magnesium-protoporphyrin IX 13-monomethyl ester + Oxygen ⇌ NADP+ + 2 H2O + Divinylprotochlorophyllide in the cytoplasm. magnesium-protoporphyrin-IX 13-monomethyl ester,NADPH:oxygen oxidoreductase (hydroxylating), encoded by (LOC100285945 and LOC100285945) or LOC100283153.
- Divinyl chlorophyllide a + NADPH + H+ ⇌ Chlorophyllide + NADP+ in the cytoplasm. chlorophyllide-a:NADP+ oxidoreductase, encoded by LOC103644011 or LOC100501392.
- 2 H+ + Chlorophyllide + Phytyl diphosphate → Diphosphate + Chlorophyll a in the cytoplasm. chlorophyllide-a:phytyl-diphosphate phytyltransferase, encoded by LOC100280465.
- H2O + Chlorophyll a → Phytol + 2 H+ + Chlorophyllide in the cytoplasm. chlorophyll chlorophyllidohydrolase, encoded by LOC100284704 and LOC100280755.
- Divinylchlorophyll a ⇌ Chlorophyll a in the cytoplasm. rxn04164, encoded by (LOC100383412 and LOC100383579 and LOC100383847 and LOC100383847) or (LOC100383599 and LOC100381818 and LOC100383599 and LOC100383599 and AC191387.3_FG009).
- 2 5-Aminolevulinate → 2 H2O + Porphobilinogen in the cytoplasm. 5-aminolevulinate hydro-lyase (adding 5-aminolevulinate and cyclizing; porphobilinogen-forming), encoded by LOC100280178 or LOC103630365.
- 4 Porphobilinogen + H2O → Hydroxymethylbilane + 4 NH3 in the cytoplasm. porphobilinogen:(4-[2-carboxyethyl]-3-[carboxymethyl]pyrrol-2- yl)methyltransferase (hydrolysing); porphobilinogen ammonia-lyase (polymerizing), encoded by GRMZM2G428518 or LOC100383593.
- Hydroxymethylbilane ⇌ Uroporphyrinogen III + H2O in the cytoplasm. Hydroxymethylbilane hydro-lyase(cyclizing), encoded by LOC100304380.
- Uroporphyrinogen III + 2 S-Adenosyl-L-methionine → 2 S-Adenosyl-L-homocysteine + Precorrin 2 + H+ in the cytoplasm. S-Adenosyl-L-methionine:uroporphyrin-III C-methyltransferase, encoded by LOC100381658 or GRMZM2G009607 or LOC100284555.
- Uroporphyrinogen III + 4 H+ ⇌ Coproporphyrinogen III + 4 CO2 in the cytoplasm. Uroporphyrinogen-III carboxy-lyase, encoded by LOC541990 or LOC541990 or LOC100216831 or LOC541990 or LOC103650740 or LOC542587 or LOC103650740 or LOC542587 or LOC541990 or LOC541990 or LOC541828 or LOC541991.
- Coproporphyrinogen III + 2 H+ + Oxygen → 2 H2O + Protoporphyrinogen IX + 2 CO2 in the cytoplasm. Coproporphyrinogen:oxygen oxidoreductase(decarboxylating), encoded by LOC100282845.
- Oxygen + Protoporphyrinogen IX → Protoporphyrin + 2 H2O + 2 H+ in the cytoplasm. Protoporphyrinogen-IX:oxygen oxidoreductase, no gene assigned.
- Protoporphyrin + Fe2+ → Heme + 2 H+ in the cytoplasm. protoheme ferro-lyase (protoporphyrin-forming), encoded by LOC100501486.
- Heme + 4 H+ → Heme O in the cytoplasm. rxn05120, encoded by (LOC103626132 and LOC103626132 and LOC103643294 and LOC100216938 and LOC100304265 and LOC100304265 and LOC103626132 and LOC103653328 and LOC100304265) or LOC100216938 or LOC100216938.
- Protoporphyrin + ATP + H2O + Magnesium → Magnesium protoporphyrin + Orthophosphate + 4 H+ + ADP in the cytoplasm. Magnesium-protoporphyrin IX chelatase, encoded by LOC100283993.
- Coproporphyrinogen III + S-Adenosyl-L-methionine → 2 CO2 + 5'-Deoxyadenosine + H+ + Protoporphyrinogen IX + L-Methionine in the cytoplasm. coproporphyrinogen-III:S-adenosyl-L-methionine oxidoreductase(decarboxylating), encoded by LOC606449.
- (S)-4-Amino-5-oxopentanoate → 5-Aminolevulinate in the cytoplasm. (S)-4-Amino-5-oxopentanoate 4,5-aminomutase, encoded by GRMZM2G062029 or GRMZM2G062029 or GRMZM2G062029 or LOC101202696.
- NADPH + L-Glutamyl-tRNA(Glu) + H+ → tRNA(Glu) + (S)-4-Amino-5-oxopentanoate + NADP+ in the cytoplasm. L-glutamate-semialdehyde: NADP+ oxidoreductase(L-glutamyl-tRNA(Glu)-forming), encoded by LOC542463.
- 12 tRNA(Glu) + 33 ATP + 26 H+ + 26 L-Glutamate ⇌ 22 Diphosphate + 43 AMP + 6 L-Glutamyl-tRNA(Glu) in the cytoplasm. L-Glutamate:tRNA(Glu) ligase (AMP-forming), encoded by GRMZM2G062029 or (GRMZM2G062029 and GRMZM2G062029).

Genes: LOC100280178, LOC103630365, GRMZM2G428518, LOC100383593, LOC100501486, GRMZM2G062029, LOC101202696, LOC100304380, LOC100381658, GRMZM2G009607, LOC100284555, LOC541990, LOC100216831, LOC103650740, LOC542587, LOC541828, LOC541991, LOC100282845, LOC100127010, LOC100283993, LOC542463, LOC100279709, LOC100283446, LOC100284053, AC198353.5_FG004, LOC100274531, LOC100273522, LOC100383639, LOC100284704, LOC100280755, GRMZM2G095782, AC216010.3_FG001, LOC100272459, LOC100283773, NP_001152355, LOC100285945, LOC100283153, LOC103644011, LOC100501392, LOC100280465, LOC100383412, LOC100383579, LOC100383847, LOC100383599, LOC100381818, AC191387.3_FG009, LOC606449, LOC103626132, LOC103643294, LOC100216938, LOC100304265, LOC103653328